One subsystem of Pelethenecus_faecipullorum_corn_gapFilled_adapted (ParkinsonLab/Chicken_microbiome), a genome-scale metabolic model of an organism or community that the file does not name: 4 reactions and 1 gene.

reaction | equation | compartment | EC | gene rule | PMID
D-glucose-6-phosphate aldose-ketose-isomerase | D-glucose-6-phosphate <=> D-fructose-6-phosphate | cytosol | 5.3.1.9 | k141_65_10358_11641 | -
beta-D-Glucose 6-phosphate ketol-isomerase | beta-D-Glucose 6-phosphate <=> D-fructose-6-phosphate | cytosol | 5.3.1.9 | k141_65_10358_11641 | -
alpha-D-Glucose 6-phosphate ketol-isomerase | D-glucose-6-phosphate <=> beta-D-Glucose 6-phosphate | cytosol | 5.3.1.9 | k141_65_10358_11641 | -
alpha-D-Glucose 6-phosphate ketol-isomerase | 6-O-phosphonato-alpha-D-glucopyranose <=> 6-O-phosphonato-beta-D-fructofuranose | cytosol | 5.3.1.9 | k141_65_10358_11641 | -

Subsystem: sucrose degradation III (sucrose invertase)